A KEGG organism pathway
Organism: Acetobacter pomorum (Prokaryotes > Bacteria > Alphaproteobacteria > Acetobacter)
Genes are placed on KEGG's reference pathway by orthology. The organism may not use every step.
Only part of this genome's gene assignments is listed here. (part 2 of 2)

## Reaction sequence 12
Step 10: Protoporphyrin => Heme. Protoporphyrin + Fe2+ <=> Heme + 2 H+ (R00310, EC 4.98.1.1). Catalysed by protoporphyrin/coproporphyrin ferrochelatase: CPF11_08040.

## Reaction sequence 13 (genes listed for only part of it)
Step 1: GTP => 2,5-Diamino-6-(5-phospho-D-ribosylamino)pyrimidin-4(3H)-one. GTP + 4 H2O <=> Formate + 2,5-Diamino-6-(5-phospho-D-ribosylamino)pyrimidin-4(3H)-one + 2 Orthophosphate (R00425, EC 3.5.4.25). Catalysed by 3,4-dihydroxy 2-butanone 4-phosphate synthase / GTP cyclohydrolase II: CPF11_11130.
Step 2: 2,5-Diamino-6-(5-phospho-D-ribosylamino)pyrimidin-4(3H)-one => 5-Amino-6-(5'-phosphoribosylamino)uracil. 2,5-Diamino-6-(5-phospho-D-ribosylamino)pyrimidin-4(3H)-one + H2O <=> 5-Amino-6-(5'-phosphoribosylamino)uracil + Ammonia (R03459, EC 3.5.4.26). Catalysed by diaminohydroxyphosphoribosylaminopyrimidine deaminase / 5-amino-6-(5-phosphoribosylamino)uracil reductase: ribD (CPF11_11120).
Step 3: 5-Amino-6-(5'-phosphoribosylamino)uracil => 5-Amino-6-(5'-phospho-D-ribitylamino)uracil. 5-Amino-6-(5'-phospho-D-ribitylamino)uracil + NADP+ <=> 5-Amino-6-(5'-phosphoribosylamino)uracil + NADPH + H+ (R03458, EC 1.1.1.193). Catalysed by diaminohydroxyphosphoribosylaminopyrimidine deaminase / 5-amino-6-(5-phosphoribosylamino)uracil reductase: ribD.
Step 4: 5-Amino-6-(5'-phospho-D-ribitylamino)uracil => 5-Amino-6-(1-D-ribitylamino)uracil. Reaction R07280.
Step 5: New starting compound: D-Ribulose 5-phosphate => L-3,4-Dihydroxybutan-2-one 4-phosphate. D-Ribulose 5-phosphate <=> L-3,4-Dihydroxybutan-2-one 4-phosphate + Formate (R07281, EC 4.1.99.12). Catalysed by 3,4-dihydroxy 2-butanone 4-phosphate synthase / GTP cyclohydrolase II: CPF11_11130.
Step 6: 5-Amino-6-(1-D-ribitylamino)uracil + L-3,4-Dihydroxybutan-2-one 4-phosphate => 6,7-Dimethyl-8-(D-ribityl)lumazine. 5-Amino-6-(1-D-ribitylamino)uracil + L-3,4-Dihydroxybutan-2-one 4-phosphate <=> 6,7-Dimethyl-8-(D-ribityl)lumazine + 2 H2O + Orthophosphate (R04457, EC 2.5.1.78). Catalysed by 6,7-dimethyl-8-ribityllumazine synthase: CPF11_11135.
Step 7: 6,7-Dimethyl-8-(D-ribityl)lumazine => Riboflavin. 2 6,7-Dimethyl-8-(D-ribityl)lumazine <=> Riboflavin + 5-Amino-6-(1-D-ribitylamino)uracil (R00066, EC 2.5.1.9). Catalysed by riboflavin synthase: CPF11_11125.
Step 8: Riboflavin => FMN. ATP + Riboflavin <=> ADP + FMN (R00549, EC 2.7.1.26). Catalysed by riboflavin kinase / FMN adenylyltransferase: CPF11_03780.
Step 9: FMN => FAD. ATP + FMN <=> Diphosphate + FAD (R00161, EC 2.7.7.2). Catalysed by riboflavin kinase / FMN adenylyltransferase: CPF11_03780.

## Reaction sequence 14
Step 1: L-Glutamine => Carbamoyl phosphate. 2 ATP + L-Glutamine + HCO3- + H2O <=> 2 ADP + Orthophosphate + L-Glutamate + Carbamoyl phosphate (R00575, EC 6.3.5.5). Catalysed by carbamoyl-phosphate synthase large subunit: CPF11_02495; carbamoyl-phosphate synthase small subunit: CPF11_02490.
Step 2: Carbamoyl phosphate => N-Carbamoyl-L-aspartate. Carbamoyl phosphate + L-Aspartate <=> Orthophosphate + N-Carbamoyl-L-aspartate (R01397, EC 2.1.3.2). Catalysed by aspartate carbamoyltransferase catalytic subunit: pyrB (CPF11_03680).
Step 3: N-Carbamoyl-L-aspartate => (S)-Dihydroorotate. (S)-Dihydroorotate + H2O <=> N-Carbamoyl-L-aspartate (R01993, EC 3.5.2.3). Catalysed by dihydroorotase: CPF11_03685, CPF11_06820.
Step 4: (S)-Dihydroorotate => Orotate. (S)-Dihydroorotate + Fumarate <=> Orotate + Succinate (R01867, EC 1.3.98.1). Catalysed by dihydroorotate dehydrogenase (fumarate): CPF11_12800. Alternatively: (S)-Dihydroorotate + Quinone <=> Orotate + Hydroquinone (R01868, EC 1.3.5.2). Catalysed by dihydroorotate dehydrogenase: CPF11_06040.
Step 5: Orotate + 5-Phospho-alpha-D-ribose 1-diphosphate => Orotidine 5'-phosphate. Orotidine 5'-phosphate + Diphosphate <=> Orotate + 5-Phospho-alpha-D-ribose 1-diphosphate (R01870, EC 2.4.2.10). Catalysed by orotate phosphoribosyltransferase: CPF11_02100.
Step 6: Orotidine 5'-phosphate => UMP. Orotidine 5'-phosphate <=> UMP + CO2 (R00965, EC 4.1.1.23). Catalysed by orotidine-5'-phosphate decarboxylase: CPF11_09795.

## Reaction sequence 15 (genes listed for only part of it)
Step 1: Sulfur-carrier protein => Adenylyl-[sulfur-carrier protein]. Reaction R07459.
Step 2: Adenylyl-[sulfur-carrier protein] => Thiocarboxy-[sulfur-carrier protein]. Reaction R07461.
Step 3: New starting compound: Glycine => Iminoglycine. Glycine + Oxygen <=> Iminoglycine + Hydrogen peroxide (R07463, EC 1.4.3.19). Catalysed by glycine oxidase: thiO (CPF11_01930).
Step 4: 1-Deoxy-D-xylulose 5-phosphate + Iminoglycine + Thiocarboxy-[sulfur-carrier protein] => 2-[(2R,5Z)-2-Carboxy-4-methylthiazol-5(2H)-ylidene]ethyl phosphate. 1-Deoxy-D-xylulose 5-phosphate + Iminoglycine + Thiocarboxy-[sulfur-carrier protein] <=> 2-[(2R,5Z)-2-Carboxy-4-methylthiazol-5(2H)-ylidene]ethyl phosphate + Sulfur-carrier protein + 2 H2O (R10247, EC 2.8.1.10). Catalysed by thiazole synthase: CPF11_01920.
Step 5: 2-[(2R,5Z)-2-Carboxy-4-methylthiazol-5(2H)-ylidene]ethyl phosphate => 2-(2-Carboxy-4-methylthiazol-5-yl)ethyl phosphate. Reaction R09977.
Step 6: New starting compound: Aminoimidazole ribotide => 4-Amino-2-methyl-5-(phosphooxymethyl)pyrimidine. Aminoimidazole ribotide + S-Adenosyl-L-methionine <=> 4-Amino-2-methyl-5-(phosphooxymethyl)pyrimidine + 5'-Deoxyadenosine + L-Methionine + Formate + CO (R03472, EC 4.1.99.17). Catalysed by phosphomethylpyrimidine synthase: CPF11_08135.
Step 7: 4-Amino-2-methyl-5-(phosphooxymethyl)pyrimidine => 4-Amino-5-hydroxymethyl-2-methylpyrimidine diphosphate. ATP + 4-Amino-2-methyl-5-(phosphooxymethyl)pyrimidine <=> ADP + 4-Amino-5-hydroxymethyl-2-methylpyrimidine diphosphate (R04509, EC 2.7.4.7). Catalysed by hydroxymethylpyrimidine/phosphomethylpyrimidine kinase: thiD (CPF11_00835).
Step 8: 4-Amino-5-hydroxymethyl-2-methylpyrimidine diphosphate + 2-(2-Carboxy-4-methylthiazol-5-yl)ethyl phosphate => Thiamin monophosphate. 4-Amino-5-hydroxymethyl-2-methylpyrimidine diphosphate + 2-(2-Carboxy-4-methylthiazol-5-yl)ethyl phosphate <=> Thiamin monophosphate + Diphosphate + CO2 (R10712, EC 2.5.1.3). Catalysed by thiamine-phosphate pyrophosphorylase: CPF11_01915, CPF11_05990.
Step 9: Thiamin monophosphate => Thiamin diphosphate. ATP + Thiamin monophosphate <=> ADP + Thiamin diphosphate (R00617, EC 2.7.4.16). Catalysed by thiamine-monophosphate kinase: thiL (CPF11_01180).

## Reaction sequence 16 (genes listed for only part of it)
Step 1: D-Erythrose 4-phosphate <=> 4-Phospho-D-erythronate. Reaction R01825.
Step 2: 4-Phospho-D-erythronate <=> 2-Oxo-3-hydroxy-4-phosphobutanoate. Reaction R04210.
Step 3: 2-Oxo-3-hydroxy-4-phosphobutanoate <=> O-Phospho-4-hydroxy-L-threonine. O-Phospho-4-hydroxy-L-threonine + 2-Oxoglutarate <=> 2-Oxo-3-hydroxy-4-phosphobutanoate + L-Glutamate (R05085, EC 2.6.1.52). Catalysed by phosphoserine aminotransferase: CPF11_07230.
Step 4: O-Phospho-4-hydroxy-L-threonine => 2-Amino-3-oxo-4-phosphonooxybutyrate. O-Phospho-4-hydroxy-L-threonine + NAD+ <=> 2-Amino-3-oxo-4-phosphonooxybutyrate + NADH + H+ (R05681, EC 1.1.1.262). Catalysed by 4-hydroxythreonine-4-phosphate dehydrogenase: CPF11_09775.
Step 5: 2-Amino-3-oxo-4-phosphonooxybutyrate => 3-Amino-2-oxopropyl phosphate. 2-Amino-3-oxo-4-phosphonooxybutyrate <=> 3-Amino-2-oxopropyl phosphate + CO2 (R07406, EC 1.1.1.262). Catalysed by 4-hydroxythreonine-4-phosphate dehydrogenase: CPF11_09775.
Step 6: 3-Amino-2-oxopropyl phosphate => Pyridoxine phosphate. 3-Amino-2-oxopropyl phosphate + 1-Deoxy-D-xylulose 5-phosphate <=> Pyridoxine phosphate + Orthophosphate + 2 H2O (R05838, EC 2.6.99.2). Catalysed by pyridoxine 5-phosphate synthase: CPF11_09770.
Step 7: Pyridoxine phosphate => Pyridoxal phosphate. Pyridoxine phosphate + Oxygen <=> Hydrogen peroxide + Pyridoxal phosphate (R00278, EC 1.4.3.5). Catalysed by pyridoxamine 5'-phosphate oxidase: pdxH (CPF11_01670).

## Reaction sequence 17 (genes listed for only part of it)
Step 1: L-Aspartate => Iminoaspartate. Reaction R00481 or R07410 or R07407.
Step 2: Iminoaspartate => Quinolinate. Quinolinate + 2 H2O + Orthophosphate <=> Iminoaspartate + Glycerone phosphate (R04292, EC 2.5.1.72). Catalysed by quinolinate synthase: CPF11_10190.
Step 3: Quinolinate => Nicotinate D-ribonucleotide. Nicotinate D-ribonucleotide + Diphosphate + CO2 <=> Quinolinate + 5-Phospho-alpha-D-ribose 1-diphosphate (R03348, EC 2.4.2.19). Catalysed by nicotinate-nucleotide pyrophosphorylase (carboxylating): nadC (CPF11_10195).
Step 4: Nicotinate D-ribonucleotide => Deamino-NAD+. ATP + Nicotinate D-ribonucleotide <=> Diphosphate + Deamino-NAD+ (R03005, EC 2.7.7.18). Catalysed by nicotinate-nucleotide adenylyltransferase: CPF11_05400.
Step 5: Deamino-NAD+ => NAD+. ATP + Deamino-NAD+ + L-Glutamine + H2O <=> AMP + Diphosphate + NAD+ + L-Glutamate (R00257, EC 6.3.5.1). Catalysed by NAD+ synthase (glutamine-hydrolysing): CPF11_07550.

## Reaction sequence 18 (genes listed for only part of it)
Step 1: L-Valine <=> 3-Methyl-2-oxobutanoic acid. L-Valine + 2-Oxoglutarate <=> 3-Methyl-2-oxobutanoic acid + L-Glutamate (R01214, EC 2.6.1.42). Catalysed by branched-chain amino acid aminotransferase: CPF11_09880.
Step 2: 3-Methyl-2-oxobutanoic acid => 2-Dehydropantoate. 5,10-Methylenetetrahydrofolate + 3-Methyl-2-oxobutanoic acid + H2O <=> Tetrahydrofolate + 2-Dehydropantoate (R01226, EC 2.1.2.11). Catalysed by 3-methyl-2-oxobutanoate hydroxymethyltransferase: panB (CPF11_03150).
Step 3: 2-Dehydropantoate => (R)-Pantoate. (R)-Pantoate + NADP+ <=> 2-Dehydropantoate + NADPH + H+ (R02472, EC 1.1.1.169). Catalysed by 2-dehydropantoate 2-reductase: CPF11_01070.
Step 4: New starting compound: L-Aspartate => beta-Alanine. Reaction R00489.
Step 5: (R)-Pantoate + beta-Alanine => Pantothenate. ATP + (R)-Pantoate + beta-Alanine <=> AMP + Diphosphate + Pantothenate (R02473, EC 6.3.2.1). Catalysed by pantoate--beta-alanine ligase: CPF11_10470.

## Reaction sequence 19 (genes listed for only part of it)
Step 1: Tetrahydrofolate => 5,10-Methylenetetrahydrofolate. 5,10-Methylenetetrahydrofolate + Glycine + H2O <=> Tetrahydrofolate + L-Serine (R00945, EC 2.1.2.1). Catalysed by glycine hydroxymethyltransferase: glyA (CPF11_10540).
Step 2: 5,10-Methylenetetrahydrofolate <=> 5,10-Methenyltetrahydrofolate. 5,10-Methylenetetrahydrofolate + NADP+ <=> 5,10-Methenyltetrahydrofolate + NADPH (R01220, EC 1.5.1.5). Catalysed by methylenetetrahydrofolate dehydrogenase (NADP+) / methenyltetrahydrofolate cyclohydrolase: CPF11_06170.
Step 3: 5,10-Methenyltetrahydrofolate <=> 10-Formyltetrahydrofolate. 5,10-Methenyltetrahydrofolate + H2O <=> 10-Formyltetrahydrofolate + H+ (R01655, EC 3.5.4.9). Catalysed by methylenetetrahydrofolate dehydrogenase (NADP+) / methenyltetrahydrofolate cyclohydrolase: CPF11_06170.
Step 4: 10-Formyltetrahydrofolate => Tetrahydrofolate. Reaction R00943.

## Further reactions
- Demethylmenaquinol => Menaquinol. Demethylmenaquinol + S-Adenosyl-L-methionine <=> Menaquinol + S-Adenosyl-L-homocysteine (R09736, EC 2.1.1.163). Catalysed by demethylmenaquinone methyltransferase / 2-methoxy-6-polyprenyl-1,4-benzoquinol methylase: ubiE (CPF11_01260).
- 4-Hydroxybenzoate + all-trans-Polyprenyl diphosphate => 4-Hydroxy-3-polyprenylbenzoate. all-trans-Polyprenyl diphosphate + 4-Hydroxybenzoate <=> 4-Hydroxy-3-polyprenylbenzoate + Diphosphate (R05000, EC 2.5.1.39). Catalysed by 4-hydroxybenzoate polyprenyltransferase: CPF11_11670.
- 2-Polyprenyl-6-hydroxyphenol => 2-Polyprenyl-6-methoxyphenol. 2-Polyprenyl-6-hydroxyphenol + S-Adenosyl-L-methionine <=> 2-Polyprenyl-6-methoxyphenol + S-Adenosyl-L-homocysteine (R08769, EC 2.1.1.222). Catalysed by 2-polyprenyl-6-hydroxyphenyl methylase / 3-demethylubiquinone-9 3-methyltransferase: CPF11_01800.
- 2-Methoxy-6-all-trans-polyprenyl-1,4-benzoquinol => 5-Methoxy-2-methyl-3-(all-trans-polyprenyl)benzene-1,4-diol. S-Adenosyl-L-methionine + 2-Methoxy-6-all-trans-polyprenyl-1,4-benzoquinol <=> S-Adenosyl-L-homocysteine + 5-Methoxy-2-methyl-3-(all-trans-polyprenyl)benzene-1,4-diol (R09737, EC 2.1.1.201). Catalysed by demethylmenaquinone methyltransferase / 2-methoxy-6-polyprenyl-1,4-benzoquinol methylase: ubiE.
- 3-Demethylubiquinol => Ubiquinol. S-Adenosyl-L-methionine + 3-Demethylubiquinol <=> S-Adenosyl-L-homocysteine + Ubiquinol (R12657, EC 2.1.1.64). Catalysed by 2-polyprenyl-6-hydroxyphenyl methylase / 3-demethylubiquinone-9 3-methyltransferase: CPF11_01800.
- Coproporphyrin III => Fe-coproporphyrin III. Fe-coproporphyrin III + 2 H+ <=> Coproporphyrin III + Fe2+ (R11329, EC 4.99.1.9). Catalysed by protoporphyrin/coproporphyrin ferrochelatase: CPF11_08040.
- Glycine => 5-Aminolevulinate. Succinyl-CoA + Glycine <=> 5-Aminolevulinate + CoA + CO2 (R00830, EC 2.3.1.37). Catalysed by 5-aminolevulinate synthase: hemA (CPF11_07145).
- Sirohydrochlorin => Siroheme. Siroheme + 2 H+ <=> Fe2+ + Sirohydrochlorin (R02864, EC 4.99.1.4). Catalysed by uroporphyrin-III C-methyltransferase / precorrin-2 dehydrogenase / sirohydrochlorin ferrochelatase: cobA.
- 7,8-Dihydroneopterin => 6-(Hydroxymethyl)-7,8-dihydropterin. 7,8-Dihydroneopterin <=> Glycolaldehyde + 6-(Hydroxymethyl)-7,8-dihydropterin (R03504, EC 4.1.2.25). Catalysed by 7,8-dihydroneopterin aldolase/epimerase/oxygenase: folB (CPF11_07065).
- 6-(Hydroxymethyl)-7,8-dihydropterin => Dihydropteroate. 6-(Hydroxymethyl)-7,8-dihydropterin + 4-Aminobenzoate <=> Dihydropteroate + H2O (R03066, EC 2.5.1.15). Catalysed by dihydropteroate synthase: folP (CPF11_07720).
- 6-Hydroxymethyl-7,8-dihydropterin diphosphate => Dihydropteroate. 6-Hydroxymethyl-7,8-dihydropterin diphosphate + 4-Aminobenzoate <=> Diphosphate + Dihydropteroate (R03067, EC 2.5.1.15). Catalysed by dihydropteroate synthase: folP.
- Dihydropteroate => Dihydrofolate. ATP + Dihydropteroate + L-Glutamate <=> ADP + Orthophosphate + Dihydrofolate (R02237, EC 6.3.2.12, 6.3.2.17). Catalysed by dihydrofolate synthase / folylpolyglutamate synthase: CPF11_07760.
- D-Glucose 1-phosphate => UDP-glucose. UTP + D-Glucose 1-phosphate <=> Diphosphate + UDP-glucose (R00289, EC 2.7.7.9). Catalysed by UTP--glucose-1-phosphate uridylyltransferase: galU (CPF11_01845).
- UDP-glucose => UDP-glucuronate. UDP-glucose + H2O + 2 NAD+ <=> UDP-glucuronate + 2 NADH + 2 H+ (R00286, EC 1.1.1.22). Catalysed by UDPglucose 6-dehydrogenase: CPF11_11395.
- L-Gulonate => L-Gulono-1,4-lactone. L-Gulono-1,4-lactone + H2O <=> L-Gulonate (R02933, EC 3.1.1.17). Catalysed by gluconolactonase: CPF11_04370.
- 3-Aminopropanal => beta-Alanine. 3-Aminopropanal + NAD+ + H2O <=> beta-Alanine + NADH + H+ (R00904, EC 1.2.1.3). Catalysed by aldehyde dehydrogenase (NAD+): CPF11_10225, CPF11_13310.
- 8-Amino-7-(carboxyamino)nonanoate => Dethiobiotin. 8-Amino-7-(carboxyamino)nonanoate + ATP <=> Dethiobiotin + ADP + Orthophosphate (R12934, EC 6.3.3.3). Catalysed by dethiobiotin synthetase: bioD.
- Chorismate => 4-Amino-4-deoxychorismate. Chorismate + L-Glutamine <=> 4-Amino-4-deoxychorismate + L-Glutamate (R01716, EC 2.6.1.85). Catalysed by para-aminobenzoate synthetase component I: pabB (CPF11_10480).
- Phylloquinone => Phylloquinol. Phylloquinone + NADH + H+ <=> Phylloquinol + NAD+ (R03816, EC 1.6.5.2). Catalysed by NAD(P)H dehydrogenase (quinone): CPF11_11100, CPF11_13335.
- Heme => Heme O. Heme + H2O + trans,trans-Farnesyl diphosphate <=> Heme O + Diphosphate (R07411, EC 2.5.1.141). Catalysed by heme o synthase: CPF11_11885.
- Heme O => Heme A. Heme O + H2O + 2 Acceptor <=> Heme A + 2 Reduced acceptor (R07412, EC 1.17.99.9). Catalysed by heme a synthase: CPF11_06950.
- GTP => 7,8-Dihydroneopterin 3'-triphosphate. GTP + H2O <=> 7,8-Dihydroneopterin 3'-triphosphate + Formate (R00424, EC 3.5.4.16). Catalysed by GTP cyclohydrolase IA: folE (CPF11_00070), folE (CPF11_11205).
- 7,8-Dihydroneopterin 3'-triphosphate => 6-Pyruvoyltetrahydropterin. 7,8-Dihydroneopterin 3'-triphosphate <=> 6-Pyruvoyltetrahydropterin + Triphosphate (R04286, EC 4.2.3.12). Catalysed by 6-pyruvoyltetrahydropterin/6-carboxytetrahydropterin synthase: CPF11_01645.
- 4-Methyl-5-(2-phosphooxyethyl)thiazole + 4-Amino-5-hydroxymethyl-2-methylpyrimidine diphosphate => Thiamin monophosphate. 4-Amino-5-hydroxymethyl-2-methylpyrimidine diphosphate + 4-Methyl-5-(2-phosphooxyethyl)thiazole <=> Diphosphate + Thiamin monophosphate (R03223, EC 2.5.1.3). Catalysed by thiamine-phosphate pyrophosphorylase: CPF11_01915, CPF11_05990.
- Menaquinone => Menaquinol. Menaquinone + H+ + NADH <=> Menaquinol + NAD+ (R02964, EC 1.6.5.2). Catalysed by NAD(P)H dehydrogenase (quinone): CPF11_11100, CPF11_13335.
- NAD+ => NADP+. ATP + NAD+ <=> ADP + NADP+ (R00104, EC 2.7.1.23). Catalysed by NAD+ kinase: CPF11_10355.
- Tetrahydrofolate <=> THF-L-glutamate. ATP + Tetrahydrofolate + L-Glutamate <=> ADP + Orthophosphate + THF-L-glutamate (R00942, EC 6.3.2.17). Catalysed by dihydrofolate synthase / folylpolyglutamate synthase: CPF11_07760.
- UDP-glucuronate <=> UDP-D-galacturonate (R01385, EC 5.1.3.6). Catalysed by UDP-glucuronate 4-epimerase: CPF11_08670.
- 4-Amino-5-hydroxymethyl-2-methylpyrimidine => 4-Amino-2-methyl-5-(phosphooxymethyl)pyrimidine. ATP + 4-Amino-5-hydroxymethyl-2-methylpyrimidine <=> ADP + 4-Amino-2-methyl-5-(phosphooxymethyl)pyrimidine (R03471, EC 2.7.1.49). Catalysed by hydroxymethylpyrimidine/phosphomethylpyrimidine kinase: thiD.
- Enzyme N6-(dihydrolipoyl)lysine <=> Enzyme N6-(lipoyl)lysine. Enzyme N6-(dihydrolipoyl)lysine + NAD+ <=> Enzyme N6-(lipoyl)lysine + NADH + H+ (R07618, EC 1.8.1.4). Catalysed by dihydrolipoyl dehydrogenase: lpdA (CPF11_01360), CPF11_03645.
- L-Methionine => S-Adenosyl-L-methionine. Orthophosphate + Diphosphate + S-Adenosyl-L-methionine <=> ATP + L-Methionine + H2O (R00177, EC 2.5.1.6). Catalysed by S-adenosylmethionine synthetase: CPF11_05875.
- Nicotinamide => Nicotinate. Nicotinamide + H2O <=> Nicotinate + Ammonia (R01268, EC 3.5.1.19). Catalysed by nicotinamidase/pyrazinamidase: CPF11_10625.
- Nicotinate => Nicotinate D-ribonucleotide. Nicotinate D-ribonucleotide + Diphosphate + ADP + Orthophosphate <=> Nicotinate + 5-Phospho-alpha-D-ribose 1-diphosphate + ATP + H2O + H+ (R01724, EC 6.3.4.21). Catalysed by nicotinate phosphoribosyltransferase: CPF11_10640.
- Cob(I)alamin => Cobamide coenzyme. ATP + Cob(I)alamin <=> Triphosphate + Cobamide coenzyme (R01492, EC 2.5.1.17). Catalysed by cob(I)alamin adenosyltransferase: CPF11_03895; cob(I)alamin adenosyltransferase: cobO.
- L-Cysteine => [Enzyme]-S-sulfanylcysteine. [Enzyme]-cysteine + L-Cysteine <=> [Enzyme]-S-sulfanylcysteine + L-Alanine (R07460, EC 2.8.1.7). Catalysed by cysteine desulfurase: CPF11_07785, CPF11_07790.
- Reduced FMN => Dimethylbenzimidazole. Reduced FMN + Oxygen <=> Dimethylbenzimidazole + D-Erythrose 4-phosphate + H2O (R09083, EC 1.13.11.79). Catalysed by 5,6-dimethylbenzimidazole synthase: bluB (CPF11_09385).
- THF-polyglutamate <=> THF-polyglutamate. ATP + THF-polyglutamate(n) + L-Glutamate <=> ADP + Orthophosphate + THF-polyglutamate(n+1) (R04241, EC 6.3.2.17). Catalysed by dihydrofolate synthase / folylpolyglutamate synthase: CPF11_07760.

## Other genes on the map
- folK (CPF11_04240): 2-amino-4-hydroxy-6-hydroxymethyldihydropteridine diphosphokinase [K00950; EC 2.7.6.3]

Name of this pathway: Biosynthesis of cofactors - Acetobacter pomorum
KEGG pathway apom01240

## Modules complete in this genome
- Adenine ribonucleotide biosynthesis, IMP => ADP,ATP (M00049)
- Pyrimidine ribonucleotide biosynthesis, UMP => UDP/UTP,CDP/CTP (M00052)
- Glutathione biosynthesis, glutamate => glutathione (M00118)
- Coenzyme A biosynthesis, pantothenate => CoA (M00120)
- Cobalamin biosynthesis, cobyrinate a,c-diamide => cobalamin (M00122)
- Biotin biosynthesis, pimeloyl-ACP/CoA => biotin (M00123)
- Pimeloyl-ACP biosynthesis, BioC-BioH pathway, malonyl-ACP => pimeloyl-ACP (M00572)
- Lipoic acid biosynthesis, plants and bacteria, octanoyl-ACP => dihydrolipoyl-E2/H (M00881)
- Molybdenum cofactor biosynthesis, GTP => molybdenum cofactor (M00880)
